Cardiolipin Biosynthesis CL(16:0/18:4(6Z,9Z,12Z,15Z)/16:0/16:1(9Z)) (SMP0206681)

Organism: Homo sapiens
Category: Metabolite Pathway / Metabolic

Summary
Cardiolipin (CL) is an important component of the inner mitochondrial membrane where it constitutes about 20% of the total lipid composition. It is essential for the optimal function of numerous enzymes that are involved in mitochondrial energy metabolism (Wikipedia). Cardiolipin biosynthesis occurs mainly in the mitochondria, but there also exists an alternative synthesis route for CDP-diacylglycerol that takes place in the endoplasmic reticulum. This second route may supplement this pathway. All membrane-localized enzymes are coloured dark green in the image. First, dihydroxyacetone phosphate (or glycerone phosphate) from glycolysis is used by the cytosolic enzyme glycerol-3-phosphate dehydrogenase [NAD(+)] to synthesize sn-glycerol 3-phosphate. Second, the mitochondrial outer membrane enzyme glycerol-3-phosphate acyltransferase esterifies an acyl-group to the sn-1 position of sn-glycerol 3-phosphate to form 1-acyl-sn-glycerol 3-phosphate (lysophosphatidic acid or LPA). Third, the enzyme 1-acyl-sn-glycerol-3-phosphate acyltransferase converts LPA into phosphatidic acid (PA or 1,2-diacyl-sn-glycerol 3-phosphate) by esterifying an acyl-group to the sn-2 position of the glycerol backbone. PA is then transferred to the inner mitochondrial membrane to continue cardiolipin synthesis. Fourth, magnesium-dependent phosphatidate cytidylyltransferase catalyzes the conversion of PA into CDP-diacylglycerol. Fifth, CDP-diacylglycerol--glycerol-3-phosphate 3-phosphatidyltransferase synthesizes phosphatidylglycerophosphate (PGP). Sixth, phosphatidylglycerophosphatase and protein-tyrosine phosphatase dephosphorylates PGP to form phosphatidylglycerol (PG). Last, cardiolipin synthase catalyzes the synthesis of cardiolipin by transferring a phosphatidyl group from a second CDP-diacylglycerol to PG. It requires a divalent metal cation cofactor.

Reactions among these elements
1. Dihydroxyacetone phosphate + NADH => Glycerol 3-phosphate + NAD; catalysed by Glycerol-3-phosphate dehydrogenase [NAD(+)], cytoplasmic (GPD1)
2. LysoPA(16:0/0:0) + Stearidonoyl-CoA => Coenzyme A + PA(16:0/18:4(6Z,9Z,12Z,15Z)); catalysed by 1-Acyl-sn-glycerol-3-phosphate acyltransferase epsilon

Proteins
Glycerol-3-phosphate dehydrogenase [NAD(+)], cytoplasmic (GPD1, P21695); 1-Acyl-sn-glycerol-3-phosphate acyltransferase epsilon (AGPAT5, Q9NUQ2); Phosphatidate cytidylyltransferase 2 (CDS2, O95674); CDP-diacylglycerol--glycerol-3-phosphate 3-phosphatidyltransferase, mitochondrial (PGS1, Q32NB8); Phosphatidylglycerophosphatase and protein-tyrosine phosphatase 1 (PTPMT1, Q8WUK0); Cardiolipin synthase (CRLS1, Q9UJA2); Glycerol-3-phosphate acyltransferase

Genes in the diagram
GPAM

Metabolites
CDP-DG(16:0/16:1(9Z)); Coenzyme A; Cytidine monophosphate; Cytidine triphosphate; Dihydroxyacetone phosphate; Glycerol 3-phosphate; Hydrogen Ion; LysoPA(16:0/0:0); NAD; NADH; PA(16:0/18:4(6Z,9Z,12Z,15Z)); PG(16:0/16:0); Phosphate; Pyrophosphate; Stearidonoyl-CoA; Water

References
PMID 16678169, PMID 21173190, PMID 22409430, PMID 18238778, PMID 24549054, PMID 7772607, PMID 14702039, PMID 17974005